AGORA2 Acinetobacter baumannii AB0057: Glycolysis/gluconeogenesis
Organism: Acinetobacter baumannii AB0057
27 reactions and 35 genes.

1. alcohol dehydrogenase (ethanol), EC 1.1.1.1, 1.1.1.71
   Ethanol + NAD+ <=> Acetaldehyde + H+ + NADH  (cytosol)
   Genes: (g.1744.peg.2509 or g.1744.peg.3041 or g.1744.peg.1190 or g.1744.peg.1900) or (g.1744.peg.1190 or g.1744.peg.1900 or g.1744.peg.3041 or g.1744.peg.2509)
   Rhea 25293; KEGG R00754; MetaNetX MNXR95725

2. Aldehyde Dehydrogenase (Acetaldehyde, NAD), EC 1.2.1.3, 1.2.1.5
   Acetaldehyde + H2O + NAD+ => Acetate + 2 H+ + NADH  (cytosol)
   Genes: g.1744.peg.1649 or g.1744.peg.706 or g.1744.peg.1403 or g.1744.peg.16 or g.1744.peg.1796
   Rhea 25297; KEGG R00710; MetaNetX MNXR95749

3. Acetyl Coenzyme A Synthetase, EC 6.2.1.1
   Acetate + ATP + CoA => Acetyl-CoA + AMP + Diphosphate  (cytosol)
   Genes: 480119.5.peg.839
   Rhea 23179; KEGG R00235; MetaNetX MNXR95413

4. pyruvate dehydrogenase (dihydrolipoamide) reversible, EC 2.3.1.12
   S-Acetyldihydrolipoamide + CoA <=> Acetyl-CoA + dihydrolipoamide  (cytosol)
   Genes: g.1744.peg.2396 or g.1744.peg.254
   MetaNetX MNXR55828

5. pyruvate dehydrogenase (dihydrolipoamide dehydrogenase), EC 1.8.1.4
   dihydrolipoamide + NAD+ => H+ + lipoamide + NADH  (cytosol)
   Genes: g.1744.peg.2801 or g.1744.peg.2927 or g.1744.peg.392
   MetaNetX MNXR55548

6. Thiamin diphosphate carboxylase
   Acetaldehyde + Thiamine diphosphate <=> Hydroxy ethyl Thiamin diphosphate  (cytosol)
   Genes: g.1744.peg.1169 or g.1744.peg.1169
   MetaNetX MNXR73687

7. aldehyde dehydrogenase D glyceraldehyde NAD
   D-Glyceraldehyde + H2O + NAD+ => D-glycerate + 2 H+ + NADH  (cytosol)
   Genes: g.1744.peg.1649 or g.1744.peg.1403 or g.1744.peg.706 or g.1744.peg.16 or g.1744.peg.1796

8. Enolase, EC 4.2.1.11
   D-Glycerate 2-phosphate <=> H2O + Phosphoenolpyruvate  (cytosol)
   Genes: 480119.5.2155_3.peg
   Rhea 10167; KEGG R00658; MetaNetX MNXR97932

9. Pyruvate Kinase, EC 2.7.1.40
   ADP + H+ + Phosphoenolpyruvate => ATP + Pyruvate  (cytosol)
   Rhea 18160; KEGG R00200; MetaNetX MNXR103371

10. L-Lactate Dehydrogenase, EC 1.1.1.27
   L-lactate + NAD+ <=> H+ + NADH + Pyruvate  (cytosol)
   Genes: g.1744.peg.260 or g.1744.peg.260
   Rhea 23447; KEGG R00703; MetaNetX MNXR101040

11. phosphoenolpyruvate synthase, EC 2.7.9.2
   ATP + H2O + Pyruvate => AMP + 2 H+ + Phosphoenolpyruvate + phosphate  (cytosol)
   Genes: g.1744.peg.1239
   MetaNetX MNXR4414

12. fructose-1-phosphate kinase, EC 2.7.1.56
   ATP + D-Fructose 1-phosphate => ADP + D-Fructose 1,6-bisphosphate + H+  (cytosol)
   Genes: 480119.5.peg.2208
   MetaNetX MNXR2301

13. Fructose-Bisphosphate Aldolase, EC 4.1.2.13
   D-Fructose 1,6-bisphosphate <=> Dihydroxyacetone phosphate + Glyceraldehyde 3-phosphate  (cytosol)
   Genes: 480119.5.1740_5.peg
   Rhea 14732; KEGG R01068; MetaNetX MNXR99459

14. Triose-Phosphate Isomerase, EC 5.3.1.1
   Dihydroxyacetone phosphate <=> Glyceraldehyde 3-phosphate  (cytosol)
   Genes: 480119.5.408_45.peg
   KEGG R01015; MetaNetX MNXR104918

15. Glyceraldehyde-3-Phosphate Dehydrogenase, EC 1.2.1.12, 1.2.1.59
   Glyceraldehyde 3-phosphate + NAD+ + phosphate <=> 3-Phospho-D-glyceroyl phosphate + H+ + NADH  (cytosol)
   Genes: 480119.5.1279_11.peg or 480119.5.579_13.peg
   Rhea 10303; KEGG R01061; MetaNetX MNXR100040

16. Diphosphoglyceromutase, EC 5.4.2.4
   3-Phospho-D-glyceroyl phosphate <=> 2,3-bisphosphonato-D-glycerate(5-) + H+  (cytosol)
   Genes: g.1744.peg.983 or g.1744.peg.3305
   MetaNetX MNXR97765

17. D-Glyceraldehyde-3-phosphate:NADP+ oxidoreductase(phosphorylating), EC 1.2.1.13, 1.2.1.59
   Glyceraldehyde 3-phosphate + NADP+ + phosphate <=> 3-Phospho-D-glyceroyl phosphate + H+ + NADPH  (cytosol)
   Genes: 480119.5.2840_15.peg or 480119.5.579_13.peg
   MetaNetX MNXR50925

18. Phosphoglycerate Kinase, EC 2.7.2.3
   3-Phospho-D-glycerate + ATP <=> 3-Phospho-D-glyceroyl phosphate + ADP  (cytosol)
   Genes: 480119.5.1738_30.peg
   Rhea 14804; KEGG R01512; MetaNetX MNXR102538

19. Fructose-Bisphosphatase, EC 3.1.3.11
   D-Fructose 1,6-bisphosphate + H2O => D-Fructose 6-phosphate + phosphate  (cytosol)
   Genes: 480119.5.2900_8.peg
   MetaNetX MNXR99465

20. beta-D-Glucose 6-phosphate ketol-isomerase, EC 5.3.1.9
   beta-D-glucose 6-phosphate <=> D-Fructose 6-phosphate  (cytosol)
   Genes: g.1744.peg.210
   MetaNetX MNXR82946

21. Glucose-6-Phosphate Isomerase, EC 5.3.1.9
   D-Glucose 6-phosphate <=> D-Fructose 6-phosphate  (cytosol)
   Genes: 480119.5.117_27.peg
   MetaNetX MNXR102535

22. aldose 1-epimerase (glucose), reversible, EC 5.1.3.3
   beta D-glucose <=> D-glucose  (cytosol)
   Genes: g.1744.peg.933
   MetaNetX MNXR93728

23. Phosphoenolpyruvate Carboxykinase (GTP), EC 4.1.1.32
   GTP + Oxaloacetate => CO2 + GDP + Phosphoenolpyruvate  (cytosol)
   Genes: 480119.5.2972_21.peg
   MetaNetX MNXR69652

24. Phosphofructokinase, EC 2.7.1.11
   ATP + D-Tagatose 6-phosphate => ADP + H+ + D-Tagatose 1,6-biphosphate  (cytosol)
   Genes: unknown gene and g.1744.peg.1494
   MetaNetX MNXR4173

25. Phosphoglycerate Mutase, EC 5.4.2.1, 5.4.2.11, 5.4.2.12
   D-Glycerate 2-phosphate <=> 3-Phospho-D-glycerate  (cytosol)
   Genes: 480119.5.319_34.peg
   Rhea 15904; KEGG R01518; MetaNetX MNXR102547

26. Phosphoglucomutase, EC 5.4.2.2, 5.4.2.5, 5.4.2.8
   D-Glucose 1-phosphate <=> D-Glucose 6-phosphate  (cytosol)
   KEGG R08639; MetaNetX MNXR102548

27. alpha-D-Glucose 6-phosphate ketol-isomerase, EC 5.3.1.9
   D-Glucose 6-phosphate <=> beta-D-glucose 6-phosphate  (cytosol)
   Genes: g.1744.peg.210
   MetaNetX MNXR69084

Genes: 480119.5.peg.839, g.1744.peg.2509, g.1744.peg.3041, g.1744.peg.1190, g.1744.peg.1900, g.1744.peg.1649, g.1744.peg.706, g.1744.peg.1403, g.1744.peg.16, g.1744.peg.1796, g.1744.peg.983, g.1744.peg.3305, 480119.5.2155_3.peg, 480119.5.1740_5.peg, 480119.5.2900_8.peg, 480119.5.peg.2208, g.1744.peg.210, g.1744.peg.933, 480119.5.1279_11.peg, 480119.5.579_13.peg, 480119.5.2840_15.peg, g.1744.peg.260, g.1744.peg.2396, g.1744.peg.254, g.1744.peg.2801, g.1744.peg.2927, g.1744.peg.392, 480119.5.2972_21.peg, g.1744.peg.1494, 480119.5.117_27.peg, 480119.5.1738_30.peg, 480119.5.319_34.peg, g.1744.peg.1239, g.1744.peg.1169, 480119.5.408_45.peg